One subsystem of AGORA2 Pseudomonas aeruginosa 2192, a genome-scale metabolic model of Pseudomonas aeruginosa 2192, version 2.01: 5 reactions and 4 genes.
Reactions are grouped by the subsystem they have in other AGORA2 strains.

reaction | equation | compartment | EC | gene rule | PMID
CMP-N-acetylneuraminate:alpha-N-acetylneuraminyl-2,3-beta-D-galactoside alpha-2,8-N-acetylneuraminyltransferase | CMP-N-acetyl-beta-neuraminate(2-) + alpha-N-acetylneuraminosyl-(2->3)-beta-D-galactosyl-(1->4)-beta-D-glucosylceramide(1-) <=> CMP + GD3 + H+ | cytoplasm | - | PA2G_RS17920 | -
CMP-N-acetylneuraminate:alpha-N-acetylneuraminyl-2,3-beta-D-galactoside alpha-2,8-N-acetylneuraminyltransferase | alpha-N-Acetylneuraminyl-2,3-beta-D-galactosyl-R + CMP-N-acetyl-beta-neuraminate(2-) <=> alpha-N-Acetylneuraminyl-2,8-alpha-N-acetylneuraminyl-2,3-beta-D- galactosyl-R + CMP + H+ | cytoplasm | - | PA2G_RS17920 | -
Acylneuraminyl hydrolase | N-acetylneuraminate + GT1b <=> GQ1 + H2O | cytoplasm | - | WP_004349108.1 | -
Acylneuraminyl hydrolase | N-acetylneuraminate + D-galactosyl-N-acylsphingosine + H+ <=> N-Acetylneuraminyl-Galactosylceramide + H2O | cytoplasm | - | WP_004349108.1 | -
UDP-alpha-D-galactose:D-galactosyl-(1->4)-beta-D-glucosyl-R 3-beta-galactosyltransferase | D-Galactosyl-1,4-beta-D-glucosyl-R + UDP-D-galactose(2-) <=> D-Galactosyl-1,3-beta-D-galactosyl-1,4-beta-D-glucosyl-R + H+ + UDP | cytoplasm | - | WP_004351385.1 or PA2G_RS15890 | -

Subsystem: N-glycan degradation